Folate biosynthesis in an organism or community that the file does not name
Subsystem of NP_bin_6_pep (JianfengLiu1/Biohydrogen_GEMs_iMeta), a genome-scale metabolic model of an organism or community that the file does not name. It holds 3 reactions and 2 genes.
The model file names no subsystems; reactions are grouped by the subsystem or pathway that their identifiers have in BiGG, VMH, KEGG or MetaCyc, so a group may be only a fragment of its pathway.

1. Dihydroneopterin aldolase
   Dihydroneopterin -> 2 Amino 4 hydroxy 6 hydroxymethyl 7 8 dihydropteridine + Glycolaldehyde  (cytosol)
   Genes: NP_bin_6_GM000104

2. Dihydropteroate synthase
   2 Amino 4 hydroxy 6 hydroxymethyl 7 8 dihydropteridine + 4-Aminobenzoate -> Dihydropteroate + H2O  (cytosol)
   Genes: NP_bin_6_GM000106

3. PABB, EC 2.6.1.85
   Chorismate + Ammonium -> 4-amino-4-deoxychorismate + H2O  (cytosol)